One subsystem of Lactobacillus reuteri strain An166 (Tjmoutinho/Lactobacillus), a genome-scale metabolic model of Limosilactobacillus reuteri: 3 reactions and 2 genes.
The model file names no subsystems; reactions are grouped by the subsystem or pathway that their identifiers have in BiGG, VMH, KEGG or MetaCyc, so a group may be only a fragment of its pathway.

reaction | equation | compartment | EC | gene rule | PMID
rxn03366 | H2O + NADP + 5-(2'-Formylethyl)-4,6-dihydroxypicolinate <-> NADPH + 2 H+ + 5-(2'-Carboxyethyl)-4,6-dihydroxypicolinate | cytosol | 1.2.1.- | 1598_._313_._peg_._1727 | -
rxn03365 | H2O + NAD + 5-(2'-Formylethyl)-4,6-dihydroxypicolinate <-> NADH + 2 H+ + 5-(2'-Carboxyethyl)-4,6-dihydroxypicolinate | cytosol | 1.2.1.- | 1598_._313_._peg_._1727 | -
Indole-3-acetamide amidohydrolase | H2O + Indole-3-acetamide -> NH3 + Indoleacetate | cytosol | 3.5.1.4 | 1598_._313_._peg_._1327 | -

Genes: 1598_._313_._peg_._1727, 1598_._313_._peg_._1327

Subsystem: Tryptophan metabolism